Nucleotide Salvage Pathway in Bacillus mycoides ATCC 6462
Subsystem of EMBL GEMs Bacillus mycoides ATCC 6462, a genome-scale metabolic model of Bacillus mycoides ATCC 6462. It holds 108 reactions and 69 genes.
The model file names no subsystems; reactions are grouped by the subsystem or pathway that their identifiers have in BiGG, VMH, KEGG or MetaCyc, so a group may be only a fragment of its pathway.

- 2',3'-Cyclic UMP + H2O → 3'-UMP + H+ in the periplasm. 2',3'-cyclic-nucleotide phosphodiesterase (UMP) (periplasm) (EC 3.1.4.16), encoded by WP_003191305.1.
- 3'-UMP + H2O → Phosphate + Uridine in the periplasm. 3'-nucleotidase (UMP) (periplasm) (EC 3.1.3.6), encoded by WP_003191305.1.
- 2',3'-Cyclic CMP + H2O → 3'-cmp + H+ in the periplasm. 2',3'-cyclic-nucleotide phosphodiesterase (CMP) (periplasm) (EC 3.1.4.16), encoded by WP_003191305.1.
- 3'-cmp + H2O → Cytidine + Phosphate in the periplasm. 3'-nucleotidase (CMP) (periplasm) (EC 3.1.3.6), encoded by WP_003191305.1.
- 2',3'-Cyclic AMP + H2O → 3'-AMP + H+ in the periplasm. 2',3'-cyclic-nucleotide phosphodiesterase (AMP) (periplasm) (EC 3.1.4.16), encoded by WP_003191305.1.
- 3'-AMP + H2O → Adenosine + Phosphate in the periplasm. 3'-nucleotidase (AMP) (periplasm) (EC 3.1.3.6), encoded by WP_003191305.1.
- 2',3'-Cyclic GMP + H2O → 3'-GMP + H+ in the periplasm. 2',3'-cyclic-nucleotide phosphodiesterase (GMP) (periplasm) (EC 3.1.4.16), encoded by WP_003191305.1.
- 3'-GMP + H2O → Guanosine + Phosphate in the periplasm. 3'-nucleotidase (GMP) (periplasm) (EC 3.1.3.6), encoded by WP_003191305.1.
- AMP + ATP ⇌ 2 ADP in the cytosol. Adenylate kinase (EC 2.7.4.3), encoded by WP_003186882.1.
- ADPribose + H2O → AMP + 2 H+ + Alpha-D-Ribose 5-phosphate in the cytosol. ADPribose diphosphatase (EC 3.6.1.13), encoded by EXW63_RS16825 or WP_002066949.1 or WP_002126743.1 or WP_002128457.1 or WP_002129025.1 or WP_003191156.1.
- ATP + H+ + H2O → ITP + Ammonium in the cytosol. ATP amine hydrolysis (spontaneous) (EC 3.5.4.18), spontaneous (no gene).
- H2O + ITP → H+ + IDP + Phosphate in the cytosol. Nucleoside-triphosphatase (ITP) (EC 3.6.1.5), encoded by rsgA or EXW63_RS18005.
- H2O + ITP → H+ + IMP + Diphosphate in the cytosol. Nucleoside triphosphate pyrophosphorylase (itp) (EC 3.6.1.8), encoded by yabN or EXW63_RS19050.
- Cytosine + H+ + H2O → Ammonium + Uracil in the cytosol. Cytosine deaminase (EC 3.5.4.1), encoded by WP_002129289.1.
- Deoxyuridine + Phosphate ⇌ 2-Deoxy-D-ribose 1-phosphate + Uracil in the cytosol. Deoxyuridine phosphorylase (EC 2.4.2.4), encoded by WP_002126836.1.
- Deoxyadenosine + Phosphate ⇌ 2-Deoxy-D-ribose 1-phosphate + Adenine in the cytosol. Purine-nucleoside phosphorylase (Deoxyadenosine) (EC 2.4.2.1), encoded by WP_000110704.1 or EXW63_RS21000.
- Deoxyguanosine + Phosphate ⇌ 2-Deoxy-D-ribose 1-phosphate + Guanine in the cytosol. Purine-nucleoside phosphorylase (Deoxyguanosine) (EC 2.4.2.4), encoded by WP_000110704.1 or EXW63_RS21000.
- Deoxyinosine + Phosphate ⇌ 2-Deoxy-D-ribose 1-phosphate + Hypoxanthine in the cytosol. Purine-nucleoside phosphorylase (Deoxyinosine) (EC 2.4.2.4), encoded by WP_000110704.1 or EXW63_RS21000.
- Phosphate + Thymidine ⇌ 2-Deoxy-D-ribose 1-phosphate + Thymine in the cytosol. Thymidine phosphorylase (EC 2.4.2.4), encoded by WP_002126836.1.
- Hypoxanthine + 5-Phospho-alpha-D-ribose 1-diphosphate → IMP + Diphosphate in the cytosol. Hypoxanthine phosphoribosyltransferase (Hypoxanthine) (EC 2.4.2.8), encoded by WP_000687586.1 or hpt.
- Inosine + Phosphate ⇌ Hypoxanthine + Alpha-D-Ribose 1-phosphate in the cytosol. Purine-nucleoside phosphorylase (Inosine) (EC 2.4.2.15), encoded by WP_000110704.1 or EXW63_RS21000.
- Adenosine + Phosphate ⇌ Adenine + Alpha-D-Ribose 1-phosphate in the cytosol. Purine-nucleoside phosphorylase (Adenosine) (EC 2.4.2.1), encoded by WP_000110704.1 or EXW63_RS21000.
- Adenine + H+ + H2O → Hypoxanthine + Ammonium in the cytosol. Adenine deaminase (EC 3.5.4.2), encoded by WP_002185265.1 or WP_033734119.1.
- Adenine + 5-Phospho-alpha-D-ribose 1-diphosphate → AMP + Diphosphate in the cytosol. Adenine phosphoribosyltransferase (EC 2.4.2.8), encoded by EXW63_RS19400.
- Guanosine + Phosphate ⇌ Guanine + Alpha-D-Ribose 1-phosphate in the cytosol. Purine-nucleoside phosphorylase (Guanosine) (EC 2.4.2.15), encoded by WP_000110704.1 or EXW63_RS21000.
- Guanine + 5-Phospho-alpha-D-ribose 1-diphosphate → GMP + Diphosphate in the cytosol. Guanine phosphoribosyltransferase (EC 2.4.2.8), encoded by WP_000687586.1 or hpt.
- ATP + GMP ⇌ ADP + GDP in the cytosol. Guanylate kinase (GMP:ATP) (EC 2.7.4.8), encoded by gmk.
- GMP + H2O → Guanosine + Phosphate in the cytosol. 5'-nucleotidase (GMP) (EC 3.1.3.5), encoded by WP_003191305.1.
- Phosphate + Xanthosine ⇌ Alpha-D-Ribose 1-phosphate + Xanthine in the cytosol. Purine-nucleoside phosphorylase (Xanthosine) (EC 2.4.2.1), encoded by WP_000110704.1 or EXW63_RS21000.
- Phosphate + Uridine ⇌ Alpha-D-Ribose 1-phosphate + Uracil in the cytosol. Pyrimidine-nucleoside phosphorylase (uracil) (EC 2.4.2.3), encoded by WP_002126836.1.
- 5-Phospho-alpha-D-ribose 1-diphosphate + Uracil → Diphosphate + UMP in the cytosol. Uracil phosphoribosyltransferase (EC 2.4.2.9), encoded by pyrR or WP_002034907.1.
- H2O + UMP → Phosphate + Uridine in the cytosol. 5'-nucleotidase (UMP) (EC 3.1.3.5), encoded by WP_002185361.1 or WP_003191305.1.
- ATP + Uridine → ADP + H+ + UMP in the cytosol. Uridine kinase  ATPUridine (EC 2.7.1.48), encoded by udk or EXW63_RS01660 or EXW63_RS26215.
- ATP + UMP ⇌ ADP + UDP in the cytosol. UMP kinase (EC 2.7.4.4), encoded by cmk or pyrH or WP_003188660.1.
- GTP + Uridine → GDP + H+ + UMP in the cytosol. Uridine kinase (GTP:Uridine) (EC 2.7.1.48), encoded by udk or EXW63_RS01660 or EXW63_RS26215.
- 5-Phospho-alpha-D-ribose 1-diphosphate + Xanthine → Diphosphate + Xanthosine 5'-phosphate in the cytosol. Xanthine phosphoribosyltransferase (EC 2.4.2.8), encoded by EXW63_RS06190 or purR.
- H2O + Xanthosine 5'-phosphate → Phosphate + Xanthosine in the cytosol. 5'-nucleotidase (XMP) (EC 3.1.3.5), encoded by WP_003191305.1.
- H2O + Xanthosine → D-Ribose + Xanthine in the cytosol. Xanthosine hydrolase (EC 3.2.2.1), encoded by WP_002126827.1.
- ATP + CMP ⇌ ADP + CDP in the cytosol. Cytidylate kinase (CMP) (EC 2.7.4.25), encoded by cmk or WP_003188660.1.
- ATP + CDP ⇌ ADP + CTP in the cytosol. Nucleoside-diphosphate kinase (ATP:CDP) (EC 2.7.4.6), encoded by ndk.
- CTP + H2O → CDP + H+ + Phosphate in the cytosol. Nucleoside-triphosphatase (CTP) (EC 3.6.1.5), encoded by rsgA.
- CDP + H+ + Phosphoenolpyruvate → CTP + Pyruvate in the cytosol. Pyruvate kinase(4) (EC 2.7.1.40), encoded by WP_002128274.1.
- CTP + H2O → CMP + H+ + Diphosphate in the cytosol. Nucleoside triphosphate pyrophosphorylase (ctp) (EC 3.6.1.8), encoded by EXW63_RS15850 or yabN or WP_002090992.1 or mutY or WP_002126743.1 or WP_016127192.1.
- CTP + Reduced thioredoxin → DCTP + H2O + Oxidized thioredoxin in the cytosol. Ribonucleoside triphosphate reductase  CTP (EC 1.17.4.2), encoded by EXW63_RS18010 or WP_002185177.1 or WP_033733947.1.
- ATP + DCDP ⇌ ADP + DCTP in the cytosol. Nucleoside-diphosphate kinase (ATP:dCDP) (EC 2.7.4.6), encoded by ndk.
- DCTP + H2O → DCMP + H+ + Diphosphate in the cytosol. Nucleoside triphosphate pyrophosphorylase (dctp) (EC 3.6.1.65), encoded by EXW63_RS15850 or yabN or WP_002090992.1 or mutY or WP_002126743.1 or WP_016127192.1.
- ATP + DCMP ⇌ ADP + DCDP in the cytosol. Cytidylate kinase (dCMP) (EC 2.7.4.25), encoded by cmk or WP_003188660.1.
- DCMP + H2O → Deoxycytidine + Phosphate in the cytosol. 5'-nucleotidase (dCMP) (EC 3.1.3.89), encoded by WP_003191305.1.
- Deoxycytidine + H+ + H2O → Deoxyuridine + Ammonium in the cytosol. Deoxycytidine deaminase (EC 3.5.4.5), encoded by EXW63_RS19905.
- ATP + Deoxyuridine → ADP + DUMP + H+ in the cytosol. Deoxyuridine kinase (ATP:Deoxyuridine) (EC 2.7.1.21), encoded by EXW63_RS14855.
- DUMP + H2O → Deoxyuridine + Phosphate in the cytosol. 5'-nucleotidase (dUMP) (EC 3.1.3.89), encoded by WP_002185361.1 or WP_003191305.1.
- DUMP + 5,10-Methylenetetrahydrofolate → 7,8-Dihydrofolate + DTMP in the cytosol. Thymidylate synthase (EC 2.1.1.45), encoded by WP_002127201.1.
- ATP + DTMP ⇌ ADP + DTDP in the cytosol. DTMP kinase (EC 2.7.4.9), encoded by WP_002130202.1.
- ATP + DTDP ⇌ ADP + DTTP in the cytosol. Nucleoside-diphosphate kinase (ATP:dTDP) (EC 2.7.4.6), encoded by ndk.
- DTTP + H2O → DTMP + H+ + Diphosphate in the cytosol. Nucleoside triphosphate pyrophosphorylase (dttp) (EC 3.6.1.19), encoded by yabN.
- DTMP + H2O → Phosphate + Thymidine in the cytosol. 5'-nucleotidase (dTMP) (EC 3.1.3.89), encoded by WP_002185361.1 or WP_003191305.1.
- ATP + Thymidine → ADP + DTMP + H+ in the cytosol. Thymidine kinase (ATP:thymidine) (EC 2.7.1.21), encoded by EXW63_RS14855.
- ATP + DUMP ⇌ ADP + DUDP in the cytosol. Uridylate kinase (dUMP) (EC 2.7.4.9), encoded by cmk or pyrH or WP_002130202.1 or WP_003188660.1.
- ATP + DUDP ⇌ ADP + DUTP in the cytosol. Nucleoside-diphosphate kinase (ATP:dUDP) (EC 2.7.4.6), encoded by ndk.
- CDP + Reduced thioredoxin → DCDP + H2O + Oxidized thioredoxin in the cytosol. Ribonucleoside-diphosphate reductase (CDP) (EC 1.17.4.1), encoded by (nrdF and WP_002030570.1) or (nrdI and nrdF and WP_002086798.1).
- 2 GTP → 2 Diphosphate + Cyclic diguanosine monophosphate in the cytosol. Diguanylate cyclase, encoded by WP_002029454.1 or WP_002168148.1 or WP_002168149.1 or WP_003191087.1 or WP_003191206.1 or WP_003192509.1 or WP_016126786.1 or WP_033734328.1 or WP_033734358.1.
- GTP + 2 H2O → GMP + 2 H+ + 2 Phosphate in the cytosol. GTP diphosphohydrolase (EC 3.6.1.5), encoded by WP_003193473.1.
- GTP + H+ + H2O → Ammonium + XTP in the cytosol. GTP amine hydrolysis (spontaneous), spontaneous (no gene).
- H2O + XTP → H+ + Diphosphate + Xanthosine 5'-phosphate in the cytosol. Nucleoside triphosphate pyrophosphorylase (xtp) (EC 3.6.1.66), encoded by EXW63_RS19050.
- H2O + Inosine → Hypoxanthine + D-Ribose in the cytosol. Inosine hydrolase (EC 3.2.2.8), encoded by WP_002126827.1.
- H2O + 5-Phosphoguanylyl(3->5)guanosine → 2 GMP + H+ in the cytosol. Linear diguanylate phosphodiesterase, no gene assigned.
- ATP + GDP ⇌ ADP + GTP in the cytosol. Nucleoside-diphosphate kinase (ATP:GDP) (EC 2.7.4.6), encoded by ndk.
- ATP + UDP ⇌ ADP + UTP in the cytosol. Nucleoside-diphosphate kinase (ATP:UDP) (EC 2.7.4.6), encoded by ndk.
- H2O + UTP → H+ + Diphosphate + UMP in the cytosol. Nucleoside triphosphate pyrophosphorylase (utp) (EC 3.6.1.8), encoded by yabN.
- Reduced thioredoxin + UTP → DUTP + H2O + Oxidized thioredoxin in the cytosol. Ribonucleoside triphosphate reductase  UTP (EC 1.17.4.2), encoded by EXW63_RS18010 or WP_002185177.1 or WP_033733947.1.
- ATP + H+ + Nicotinate D-ribonucleotide ⇌ Deamino-NAD+ + Diphosphate in the cytosol. Nicotinate-nucleotide adenylyltransferase (EC 2.7.7.18), encoded by EXW63_RS19750.
- H2O + Xanthosine 5'-phosphate → Phosphate + Xanthosine in the periplasm. 5'-nucleotidase (XMP) (EC 3.1.3.5), encoded by WP_003193611.1.
- H2O + IMP → Inosine + Phosphate in the periplasm. 5'-nucleotidase (IMP) (EC 3.1.3.5), encoded by WP_003193611.1.
- H2O + UMP → Phosphate + Uridine in the periplasm. 5'-nucleotidase (UMP) (EC 3.1.3.5), encoded by WP_003193611.1.
- DCMP + H2O → Deoxycytidine + Phosphate in the periplasm. 5'-nucleotidase (dCMP) (EC 3.1.3.89), encoded by WP_003193611.1.
- CMP + H2O → Cytidine + Phosphate in the cytosol. 5'-nucleotidase (CMP) (EC 3.1.3.91), encoded by WP_003191305.1.
- Cytidine + H+ + H2O → Ammonium + Uridine in the cytosol. Cytidine deaminase (EC 3.5.4.5), encoded by EXW63_RS19905.
- ATP + Cytidine → ADP + CMP + H+ in the cytosol. ATP:cytidine 5'-phosphotransferase (EC 2.7.1.48), encoded by udk or EXW63_RS26215.
- Cytidine + GTP → CMP + GDP + H+ in the cytosol. Cytidine kinase (GTP) (EC 2.7.1.48), encoded by udk or EXW63_RS01660 or EXW63_RS26215.
- CMP + H2O → Cytidine + Phosphate in the periplasm. 5'-nucleotidase (CMP) (EC 3.1.3.91), encoded by WP_003193611.1.
- DTMP + H2O → Phosphate + Thymidine in the periplasm. 5'-nucleotidase (dTMP) (EC 3.1.3.89), encoded by WP_003193611.1.
- DAMP + H2O → Deoxyadenosine + Phosphate in the periplasm. 5'-nucleotidase (dAMP) (EC 3.1.3.89), encoded by WP_003193611.1.
- AMP + H2O → Adenosine + Phosphate in the cytosol. 5'-nucleotidase (AMP) (EC 3.1.3.5), encoded by WP_003191305.1.
- Adenosine + ATP → ADP + AMP + H+ in the cytosol. Adenosine kinase (EC 2.7.1.74), encoded by EXW63_RS13960.
- AMP + H2O → Adenosine + Phosphate in the periplasm. 5'-nucleotidase (AMP) (EC 3.1.3.5), encoded by WP_003193611.1.
- DGMP + H2O → Deoxyguanosine + Phosphate in the periplasm. 5'-nucleotidase (dGMP) (EC 3.1.3.89), encoded by WP_003193611.1.
- GMP + H2O → Guanosine + Phosphate in the periplasm. 5'-nucleotidase (GMP) (EC 3.1.3.5), encoded by WP_003193611.1.
- GTP + H2O → GDP + H+ + Phosphate in the cytosol. Nucleoside-triphosphatase (GTP) (EC 3.6.5.6), encoded by rsgA.
- GTP + H2O → GMP + H+ + Diphosphate in the cytosol. Nucleoside triphosphate pyrophosphorylase (gtp) (EC 3.6.1.8), encoded by yabN or WP_002010362.1 or mutTA.
- ATP + H2O → AMP + H+ + Diphosphate in the cytosol. Nucleoside triphosphate pyrophosphorylase (atp) (EC 3.6.1.8), encoded by yabN.
- H+ + Phosphoenolpyruvate + UDP → Pyruvate + UTP in the cytosol. Pyruvate kinase(2) (EC 2.7.1.40), encoded by WP_002128274.1.
- GDP + H+ + Phosphoenolpyruvate → GTP + Pyruvate in the cytosol. Pyruvate kinase(3) (EC 2.7.1.40), encoded by WP_002128274.1.
- ADP + Reduced thioredoxin → DADP + H2O + Oxidized thioredoxin in the cytosol. Ribonucleoside-diphosphate reductase (ADP) (EC 1.17.4.1), encoded by (nrdF and WP_002030570.1) or (nrdI and nrdF and WP_002086798.1).
- ATP + DAMP ⇌ ADP + DADP in the cytosol. Deoxyadenylate kinase (EC 2.7.4.3), encoded by WP_002086595.1 or WP_003186882.1.
- ATP + DADP ⇌ ADP + DATP in the cytosol. Nucleoside-diphosphate kinase (ATP:dADP) (EC 2.7.4.6), encoded by ndk.
- DATP + H+ + H2O → DITP + Ammonium in the cytosol. DATP amine hydrolysis (spontaneous), spontaneous (no gene).
- DITP + H2O → DIMP + H+ + Diphosphate in the cytosol. Nucleoside triphosphate pyrophosphorylase (ditp) (EC 3.6.1.66), encoded by yabN or EXW63_RS19050.
- DIMP + H2O → Deoxyinosine + Phosphate in the cytosol. 5'-nucleotidase (dIMP), no gene assigned.
- DATP + H2O → DAMP + H+ + Diphosphate in the cytosol. Nucleoside triphosphate pyrophosphorylase (datp) (EC 3.6.1.19), encoded by yabN or WP_002185302.1 or WP_003189593.1.
- DAMP + H2O → Deoxyadenosine + Phosphate in the cytosol. 5'-nucleotidase (dAMP) (EC 3.1.3.89), encoded by WP_003191305.1.
- GDP + Reduced thioredoxin → DGDP + H2O + Oxidized thioredoxin in the cytosol. Ribonucleoside-diphosphate reductase (GDP) (EC 1.17.4.1), encoded by (nrdF and WP_002030570.1) or (nrdI and nrdF and WP_002086798.1).
- ATP + DGMP ⇌ ADP + DGDP in the cytosol. Deoxyguanylate kinase (dGMP:ATP) (EC 2.7.4.8), encoded by gmk.
- ATP + DGDP ⇌ ADP + DGTP in the cytosol. Nucleoside-diphosphate kinase (ATP:dGDP) (EC 2.7.4.6), encoded by ndk.
- DGTP + H2O → DGMP + H+ + Diphosphate in the cytosol. Nucleoside triphosphate pyrophosphorylase (dgtp) (EC 3.6.1.19), encoded by yabN or WP_002010362.1 or mutTA.
- DGMP + H2O → Deoxyguanosine + Phosphate in the cytosol. 5'-nucleotidase (dGMP) (EC 3.1.3.89), encoded by WP_003191305.1.
- Reduced thioredoxin + UDP → DUDP + H2O + Oxidized thioredoxin in the cytosol. Ribonucleoside-diphosphate reductase (UDP) (EC 1.17.4.1), encoded by (nrdF and WP_002030570.1) or (nrdI and nrdF and WP_002086798.1).
- ATP + Reduced thioredoxin → DATP + H2O + Oxidized thioredoxin in the cytosol. Ribonucleoside triphosphate reductase  ATP (EC 1.17.4.2), encoded by EXW63_RS18010 or WP_002185177.1 or WP_033733947.1.
- GTP + Reduced thioredoxin → DGTP + H2O + Oxidized thioredoxin in the cytosol. Ribonucleoside triphosphate reductase  GTP (EC 1.17.4.2), encoded by EXW63_RS18010 or WP_002185177.1 or WP_033733947.1.